One subsystem of 119857.297 (emmamglass/Bacterial_Pathogens_GENRE_Database), a genome-scale metabolic model of Francisella tularensis subsp. holarctica: 4 reactions and 5 genes.
The model file names no subsystems; reactions are grouped by the subsystem or pathway that their identifiers have in BiGG, VMH, KEGG or MetaCyc, so a group may be only a fragment of its pathway.
Identifiers like ftl:FTL_0172 are KEGG genes, often of other species, which seem to stand in for this genome's matching genes.

- UDP-MurNAc + ATP + L-Alanine → UDP-N-acetylmuramoyl-L-alanine + ADP + Phosphate + H+ in the cytosol. UDP-N-acetylmuramate:L-alanine ligase (ADP-forming) (EC 6.3.2.8), encoded by ftl:FTL_0172 or ceu:A7L45_15570.
- UDP-N-acetylmuramoyl-L-alanine + ATP + D-Glutamate → UDP-N-acetylmuramoyl-L-alanyl-D-glutamate + ADP + Phosphate + H+ in the cytosol. UDP-N-acetylmuramoyl-L-alanine:D-glutamate ligase(ADP-forming) (EC 6.3.2.9), encoded by ftl:FTL_1614.
- L-Glutamate ⇌ D-Glutamate in the cytosol. Glutamate Racemase (EC 5.1.1.3), encoded by ftl:FTL_0747.
- D-Glutamine + H2O → NH3 + D-Glutamate in the cytosol. D-Glutamine amidohydrolase (EC 3.5.1.2, 3.5.1.35, 3.5.1.38), encoded by ftl:FTL_1900.

Subsystem: D-Glutamine and D-glutamate metabolism